NFructModel (HelgeMonsson/MasterThesis): Folate Metabolism
Organism: Escherichia coli str. K-12 substr. MG1655
9 reactions and 10 genes.
The model file names no subsystems; reactions are grouped by the subsystem or pathway that their identifiers have in BiGG, VMH, KEGG or MetaCyc, so a group may be only a fragment of its pathway.

reaction | equation | compartment | EC | gene rule | PMID
Glycolaldehyde dehydrogenase | Glycolaldehyde + H2O + NAD+ -> Glycolate + 2 H+ + NADH | cytosol | 1.2.1.21 | aldA [b1415] | -
Aminomethyltransferase | 5-Formyltetrahydrofolate + H+ -> H2O + 5,10-Methenyltetrahydrofolate | cytosol | 2.1.2.10 | fau [b2912] | -
Methenyltetrahydrofolate cyclohydrolase | H2O + 5,10-Methenyltetrahydrofolate <-> 10-Formyltetrahydrofolate + H+ | cytosol | 1.5.1.15, 3.5.4.9 | folD [b0529] | -
Formyltetrahydrofolate deformylase | 10-Formyltetrahydrofolate + H2O -> Formate + H+ + 5,6,7,8-Tetrahydrofolate | cytosol | 3.5.1.10 | purU [b1232] | -
Formate-tetrahydrofolate ligase | ATP + Formate + 5,6,7,8-Tetrahydrofolate -> 10-Formyltetrahydrofolate + ADP + Phosphate | cytosol | 6.3.4.3 | - | -
Glycine Cleavage System | Glycine + NAD+ + 5,6,7,8-Tetrahydrofolate -> CO2 + 5,10-Methylenetetrahydrofolate + NADH + Ammonium | cytosol | 1.4.4.2, 1.8.1.4, 2.1.2.10 | gcvH [b2904] and gcvP [b2903] and lpd [b0116] and gcvT [b2905] | -
Methylenetetrahydrofolate dehydrogenase (NADP) | 5,10-Methylenetetrahydrofolate + NADP+ <-> 5,10-Methenyltetrahydrofolate + NADPH | cytosol | 1.5.1.5 | folD [b0529] | -
Tetrahydrofolate aminomethyltransferase | H2O + 5,10-Methenyltetrahydrofolate -> 5-Formyltetrahydrofolate + H+ | cytosol | 2.1.2.10 | glyA [b2551] | -
5,10-methylenetetrahydrofolate reductase (NADH) | 2 H+ + 5,10-Methylenetetrahydrofolate + NADH -> 5-Methyltetrahydrofolate + NAD+ | cytosol | 1.5.1.20 | metF [b3941] | -

Genes: fau, purU, aldA, gcvH, gcvP, lpd, gcvT, folD, metF, glyA